Path2Models BMID000000141984: genome-scale metabolic model of Mycobacterium tuberculosis KZN 4207
Generated automatically from KEGG and MetaCyc with the SuBliMinaL Toolbox for the Path2Models project (PMID 24180668). The file also holds 1904 placeholder transport steps without genes, one for each metabolite, which are not listed.

The model has 1953 reactions, 3742 metabolites and 1484 genes. Metabolites by compartment: intracellular 1855, extracellular 1854, biomass 33.
The model assigns no subsystems; reactions are grouped by the KEGG pathway of their KEGG reaction, so a group may be only a fragment of its pathway. Arrows are two-way because the pipeline did not curate directions.

Subsystems (reactions, genes):
- Reactions with no subsystem: 857, 576
- Purine metabolism: 83, 105
- Porphyrin and chlorophyll metabolism: 54, 53
- Pyrimidine metabolism: 49, 65
- Fatty acid biosynthesis: 48, 46
- Arginine and proline metabolism: 46, 71
- Pyruvate metabolism: 42, 79
- Glycolysis / Gluconeogenesis: 40, 67
- Cysteine and methionine metabolism: 37, 47
- Methane metabolism: 31, 60
- Carbon fixation pathways in prokaryotes: 31, 121
- Alanine, aspartate and glutamate metabolism: 31, 51
- Phenylalanine, tyrosine and tryptophan biosynthesis: 29, 36
- Amino sugar and nucleotide sugar metabolism: 28, 48
- Glycine, serine and threonine metabolism: 27, 55
- Starch and sucrose metabolism: 27, 35
- Fatty acid degradation: 27, 103
- Citrate cycle (TCA cycle): 26, 50
- Aminoacyl-tRNA biosynthesis: 26, 48
- Valine, leucine and isoleucine biosynthesis: 24, 26
- One carbon pool by folate: 23, 25
- Folate biosynthesis: 23, 25
- Nicotinate and nicotinamide metabolism: 23, 30
- Valine, leucine and isoleucine degradation: 22, 57
- Glyoxylate and dicarboxylate metabolism: 22, 54
- Glycerophospholipid metabolism: 22, 35
- Pentose phosphate pathway: 21, 30
- Propanoate metabolism: 20, 51
- Butanoate metabolism: 20, 97
- Tyrosine metabolism: 20, 14
- Pantothenate and CoA biosynthesis: 20, 36
- Carbon fixation in photosynthetic organisms: 19, 23
- Terpenoid backbone biosynthesis: 18, 39
- Phenylalanine metabolism: 18, 54
- Nitrogen metabolism: 17, 36
- Vitamin B6 metabolism: 17, 12
- Glutathione metabolism: 16, 23
- Lysine biosynthesis: 16, 21
- Galactose metabolism: 15, 21
- Peptidoglycan biosynthesis: 15, 19
- Fructose and mannose metabolism: 14, 21
- Biosynthesis of unsaturated fatty acids: 14, 12
- Fatty acid elongation: 14, 59
- Ubiquinone and other terpenoid-quinone biosynthesis: 14, 17
- Sulfur metabolism: 14, 26
- Benzoate degradation: 13, 75
- Chlorocyclohexane and chlorobenzene degradation: 13, 8
- Tryptophan metabolism: 12, 72
- Histidine metabolism: 11, 21
- Thiamine metabolism: 11, 14
- Riboflavin metabolism: 11, 12
- Inositol phosphate metabolism: 10, 15
- Cyanoamino acid metabolism: 10, 13
- Biotin metabolism: 10, 14
- alpha-Linolenic acid metabolism: 10, 29
- Selenocompound metabolism: 9, 10
- Steroid degradation: 9, 18
- Taurine and hypotaurine metabolism: 8, 13
- beta-Alanine metabolism: 8, 33
- Dioxin degradation: 8, 15
- Streptomycin biosynthesis: 8, 18
- Limonene and pinene degradation: 8, 25
- Geraniol degradation: 7, 24
- Lipopolysaccharide biosynthesis: 7, 7
- Chloroalkane and chloroalkene degradation: 7, 10
- D-Glutamine and D-glutamate metabolism: 6, 18
- Lysine degradation: 5, 60
- Aminobenzoate degradation: 5, 53
- Glycerolipid metabolism: 5, 8
- C5-Branched dibasic acid metabolism: 5, 15
- Xylene degradation: 5, 12
- Phenylpropanoid biosynthesis: 5, 2
- Pentose and glucuronate interconversions: 4, 6
- Styrene degradation: 4, 10
- Polyketide sugar unit biosynthesis: 4, 11
- Toluene degradation: 4, 26
- Lipoic acid metabolism: 4, 2
- Glucosinolate biosynthesis: 3, 3
- Isoquinoline alkaloid biosynthesis: 3, 4
- Tropane, piperidine and pyridine alkaloid biosynthesis: 3, 6
- Ether lipid metabolism: 3, 5
- Carotenoid biosynthesis: 3, 2
- Retinol metabolism: 3, 5
- Biosynthesis of type II polyketide products: 3, 0
- Synthesis and degradation of ketone bodies: 2, 12
- Steroid biosynthesis: 2, 1
- Biosynthesis of siderophore group nonribosomal peptides: 2, 4
- Novobiocin biosynthesis: 2, 5
- Caprolactam degradation: 2, 27
- Fluorobenzoate degradation: 2, 2
- D-Alanine metabolism: 2, 3
- Naphthalene degradation: 2, 3
- Nitrotoluene degradation: 2, 4
- Primary bile acid biosynthesis: 2, 2
- Linoleic acid metabolism: 2, 7
- Ascorbate and aldarate metabolism: 1, 2
- Atrazine degradation: 1, 6
- Betalain biosynthesis: 1, 1
- Benzoxazinoid biosynthesis: 1, 2
- Butirosin and neomycin biosynthesis: 1, 1
- Biosynthesis of vancomycin group antibiotics: 1, 5
- Tetracycline biosynthesis: 1, 3
- Aflatoxin biosynthesis: 1, 3
- Arachidonic acid metabolism: 1, 2
- Zeatin biosynthesis: 1, 1
- Caffeine metabolism: 1, 1
- Steroid hormone biosynthesis: 1, 1
- Biosynthesis of ansamycins: 1, 1
- Sphingolipid metabolism: 1, 1

Biomass reaction BIOMASS_REACTION: glycine + L-tyrosine zwitterion + L-aspartate(1-) + L-lysinium(1+) + L-threonine zwitterion + L-isoleucine zwitterion + L-leucine zwitterion + L-valine zwitterion + L-argininium(1+) + L-asparagine zwitterion + glutamate(1-) + L-glutamine zwitterion + L-proline + L-histidine zwitterion + L-alanine zwitterion + L-serine + L-cysteine zwitterion + L-methionine zwitterion + L-phenylalanine + L-tryptophan zwitterion + AMP + GMP(3-) + CMP + UMP(2-) + dAMP + dGMP(2-) + dCMP(2-) + dTMP + glycogen + ATP => ADP + phosphate + biomass